One subsystem of A. rectalis ATCC 33656 (complicatedZ/CGP), a genome-scale metabolic model of an organism or community that the file does not name: 7 reactions and 11 genes.
The model file names no subsystems; reactions are grouped by the subsystem or pathway that their identifiers have in BiGG, VMH, KEGG or MetaCyc, so a group may be only a fragment of its pathway.

reaction | equation | compartment | EC | gene rule | PMID
(S)-methylmalonyl-CoA carboxy-lyase (propanoyl-CoA-forming) | H+ + D-methylmalonyl-CoA -> CO2 + Propionyl-CoA | cytosol | 4.1.1.41, 4.1.1.94, 7.2.4.3 | AMLOPFJK_01522 or AMLOPFJK_01519 or AMLOPFJK_01523 | -
propanoyl-CoA:formate C-propanoyltransferase | CoA + 2-Oxobutyrate <-> Formate + Propionyl-CoA | cytosol | 2.3.1.-, 2.3.1.54 | AMLOPFJK_00440 | -
propanoyl-CoA:phosphate propanoyltransferase | Phosphate + Propionyl-CoA <-> CoA + Propionyl phosphate | cytosol | 2.3.1.-, 2.3.1.222, 2.3.1.8 | AMLOPFJK_01344 | -
glycerone-phosphate phosphate-lyase (methylglyoxal-forming) | Glycerone-phosphate -> Phosphate + 2-Oxopropanal | cytosol | 4.2.3.3 | AMLOPFJK_01625 | -
aldose reductase (methylglyoxal) | NADPH + H+ + 2-Oxopropanal <-> NADP + Acetol | cytosol | 1.1.1.- | AMLOPFJK_02862 | -
Propane-1,2-diol:NAD+ oxidoreductase | NAD + 1,2-Propanediol <-> NADH + H+ + L-Lactaldehyde | cytosol | 1.1.1.77 | AMLOPFJK_01022 | -
Propane-1,3-diol:NAD+ 1-oxidoreductase | NADH + H+ + Propanal <-> NAD + Optal | cytosol | 1.1.1.1, 1.1.1.202 | AMLOPFJK_01122 or AMLOPFJK_01311 or AMLOPFJK_00093 | -

Subsystem: Propanoate metabolism